One subsystem of AGORA2 Yersinia pseudotuberculosis IP 32953, a genome-scale metabolic model of Yersinia pseudotuberculosis IP 32953, version 2.01: 18 reactions and 20 genes.

1. acetyl-CoA C-acyltransferase (butanoyl-CoA) (r), EC 2.3.1.16
   Acetyl-CoA + Butanoyl-CoA ⇌ 3-Oxohexanoyl-CoA + CoA  (cytosol)
   Genes: (BZ17_RS20950 or fadA or fadI or BZ17_RS12345) or (BZ17_RS20950 or BZ17_RS12345)
   MetaNetX MNXR343

2. acetyl-CoA C-acyltransferase (hexanoyl-CoA) (r), EC 2.3.1.16
   Acetyl-CoA + Hexanoyl-CoA (n-C6:0CoA) ⇌ 3-Oxooctanoyl-CoA + CoA  (cytosol)
   Genes: BZ17_RS20950 or fadA or BZ17_RS12345 or fadI
   MetaNetX MNXR344

3. acetyl-CoA C-acyltransferase (octanoyl-CoA) (r), EC 2.3.1.16
   Acetyl-CoA + Octanoyl-CoA (n-C8:0CoA) ⇌ 3-Oxodecanoyl-CoA + CoA  (cytosol)
   Genes: BZ17_RS20950 or fadA or fadI or BZ17_RS12345
   MetaNetX MNXR345

4. acetyl-CoA C-acyltransferase (decanoyl-CoA) (r), EC 2.3.1.16
   Acetyl-CoA + Decanoyl-CoA (n-C10:0CoA) ⇌ 3-Oxododecanoyl-CoA + CoA  (cytosol)
   Genes: BZ17_RS20950 or fadA or BZ17_RS12345 or fadI
   MetaNetX MNXR346

5. acetyl-CoA C-acyltransferase (dodecanoyl-CoA) (r), EC 2.3.1.16
   Acetyl-CoA + Dodecanoyl-CoA (n-C12:0CoA) ⇌ 3-Oxotetradecanoyl-CoA + CoA  (cytosol)
   Genes: BZ17_RS20950 or fadA or fadI or BZ17_RS12345
   MetaNetX MNXR347

6. acetyl-CoA C-acyltransferase (tetradecanoyl-CoA) (r), EC 2.3.1.16
   Acetyl-CoA + Tetradecanoyl-CoA (n-C14:0CoA) ⇌ 3-oxopalmitoyl-CoA(4-) + CoA  (cytosol)
   Genes: fadI or BZ17_RS12345 or BZ17_RS20950 or fadA
   MetaNetX MNXR348

7. O-Acylcarnitine acylhydrolase
   H2O + O-Acylcarnitine ⇌ R total + L-Carnitine + H+  (cytosol)
   Genes: BZ17_RS07350 or pgl

8. Acylcoa Hydrolase, Cis, Cis-11, 14-Eicosadienoyl Coenzyme A
   cis,cis-11,14-eicosadienoyl-CoA + H2O → CoA + Cis,Cis-11,14-Eicosadienoic Acid + H+  (cytosol)
   Genes: WP_011192103.1 or BZ17_RS05545

9. (13Z,16Z)-Docosadi-13,16-enoyl-CoA hydrolase
   (13Z,16Z)-Docosadi-13,16-enoyl-CoA + H2O ⇌ CoA + 13,16-Docosadienoic acid + 2 H+  (cytosol)
   Genes: BZ17_RS05545 or WP_011192103.1

10. fatty-acyl-ACP hydrolase, EC 3.1.2.21
   H2O + Octanoyl-ACP (n-C8:0ACP) → acyl carrier protein + H+ + octanoate (n-C8:0)  (cytosol)
   Genes: BZ17_RS05545 or WP_011192103.1
   MetaNetX MNXR82687

11. Acetyl Coenzyme A Acp Transacylase, EC 2.3.1.38
   acyl carrier protein + Acetyl-CoA ⇌ Acetyl-ACP + CoA  (cytosol)
   Genes: ((BZ17_RS21830 or BZ17_RS05770) and BZ17_RS21810) or (EL213_RS03725 or EL213_RS07610)
   MetaNetX MNXR35617

12. fatty-acyl-ACP hydrolase
   Decanoyl-ACP (n-C10:0ACP) + H2O ⇌ acyl carrier protein + caprate + H+  (cytosol)
   Genes: BZ17_RS05545 or WP_011192103.1

13. Malonyl Coenzyme A-Acp Transacylase, EC 2.3.1.85
   acyl carrier protein + Malonyl-CoA ⇌ CoA + Malonyl-[acyl-carrier protein]  (cytosol)
   Genes: BZ17_RS21815 or fabD or BZ17_RS05730
   MetaNetX MNXR35619

14. (3S)-3-Hydroxyacyl-CoA:NAD+ oxidoreductase
   (S)-3-Hydroxyacyl-CoA + NAD+ ⇌ 3-Oxoacyl-CoA + H+ + NADH  (cytosol)
   Genes: BZ17_RS20955 or BZ17_RS12340

15. Palmitoyl Coenzyme A Hydrolase, EC 3.1.2.2
   clupanodonyl CoA + H2O → clupanodonic acid + CoA + H+  (cytosol)
   Genes: BZ17_RS05545 or WP_011192103.1

16. Palmitoyl Coenzyme A Hydrolase, EC 3.1.2.2
   11Z,14Z,17Z-Eicosatrienoyl Coenzyme A + H2O → 11,14,17-Eicosatrienoic acid + CoA + H+  (cytosol)
   Genes: BZ17_RS05545 or WP_011192103.1

17. Palmitoyl Coenzyme A Hydrolase, EC 3.1.2.2
   adrenyl coenzyme A + H2O → adrenic acid + CoA + H+  (cytosol)
   Genes: BZ17_RS05545 or WP_011192103.1

18. Palmitoyl-CoA:retinol O-acyltransferase
   O2 + Palmitoyl-CoA (n-C16:0CoA) + All-trans-Retinol → Retinyl Palmitate + CoA + H2O  (cytosol)
   Genes: pta or BZ17_RS21150

Subsystem: Fatty acid oxidation